AGORA2 Campylobacter coli 1148: NAD metabolism
Organism: Campylobacter coli 1148
12 reactions and 11 genes.

1. NAD Kinase, EC 2.7.1.23
   ATP + Nicotinamide adenine dinucleotide → ADP + proton + Nicotinamide adenine dinucleotide phosphate  (cytosol)
   Genes: CCO25_RS05005

2. NAD kinase (dTTP), EC 2.7.1.23
   dTTP + Nicotinamide adenine dinucleotide → dTDP + proton + Nicotinamide adenine dinucleotide phosphate  (cytosol)
   Genes: CCO25_RS05005

3. nicotinamide-nucleotide adenylyltransferase, EC 2.7.7.1, 2.7.7.18
   ATP + proton + NMN → Nicotinamide adenine dinucleotide + Diphosphate  (cytosol)
   Genes: CCO25_RS03005

4. NMN phosphatase, EC 3.1.3.2
   ADP + proton + NMN → ATP + N-Ribosylnicotinamide  (cytosol)
   Genes: CCO25_RS02755

5. Purine-Nucleoside Phosphorylase, EC 2.4.2.-, 2.4.2.1
   hydrogenphosphate + N-Ribosylnicotinamide ⇌ proton + Nicotinamide + alpha-D-Ribose 1-phosphate  (cytosol)
   Genes: FOC43_RS07225

6. nicotinamidase, EC 3.5.1.19
   Water + Nicotinamide → Nicotinate + Ammonium  (cytosol)
   Genes: CCO25_RS01210

7. NAPRTase, EC 2.4.2.11
   proton + Nicotinate + 5-Phospho-alpha-D-ribose 1-diphosphate → Nicotinate D-ribonucleotide + Diphosphate  (cytosol)
   Genes: WP_002792024.1 or FOC43_RS00735 or CCO25_RS03980

8. Nicotinate-Nucleotide Adenylyltransferase, EC 2.7.7.1, 2.7.7.18
   ATP + proton + Nicotinate D-ribonucleotide → Deamino-NAD+ + Diphosphate  (cytosol)
   Genes: 887292.3.1160_4.peg

9. NAD synthase (nh3), EC 6.3.1.5, 6.3.5.1
   ATP + Deamino-NAD+ + Ammonium → AMP + proton + Nicotinamide adenine dinucleotide + Diphosphate  (cytosol)
   Genes: 887292.3.1687.peg

10. NAD Synthase (Glutamine-Hydrolysing), EC 6.3.5.1
   ATP + Deamino-NAD+ + L-glutamine + Water → AMP + L-glutamate + proton + Nicotinamide adenine dinucleotide + Diphosphate  (cytosol)
   Genes: purS

11. Nicotinate-nucleotide dimethylbenzimidazole phosphoribosyltransferase, EC 2.4.2.21
   5,6-Dimethylbenzimidazole + Nicotinate D-ribonucleotide → N1-(5-Phospho-alpha-D-ribosyl)-5,6-dimethylbenzimidazole + proton + Nicotinate  (cytosol)

12. nucleotide phosphatase, EC 2.4.2.1
   proton + Nicotinate + alpha-D-Ribose 1-phosphate ⇌ Nicotinate D-ribonucleoside + hydrogenphosphate  (cytosol)
   Genes: FOC43_RS07225

Genes: CCO25_RS05005, 887292.3.1687.peg, purS, WP_002792024.1, FOC43_RS00735, CCO25_RS03980, CCO25_RS03005, CCO25_RS02755, CCO25_RS01210, 887292.3.1160_4.peg, FOC43_RS07225